Inorganic Ion Transport and Metabolism in an organism or community that the file does not name
Subsystem of 3B05 (sirno/niche_expansion_data), a genome-scale metabolic model of an organism or community that the file does not name. It holds 42 reactions and 47 genes.
The model file names no subsystems; reactions are grouped by the subsystem or pathway that their identifiers have in BiGG, VMH, KEGG or MetaCyc, so a group may be only a fragment of its pathway.

1. Arsenate reductase (ASR), EC 1.20.4.1
   Arsenate + 2 Reduced glutathione => Arsenite + Oxidized glutathione + H2O  (cytosol)
   Genes: SEED_fig_75687_3_peg_1135 or SEED_fig_75687_3_peg_3510

2. Chloride transport out via proton antiport (2:1) (periplasm) (CLt3_2pp)
   H+ [cytosol] + 2 Chloride [periplasm] => 2 Chloride [cytosol] + H+ [periplasm]
   Genes: SEED_fig_75687_3_peg_356

3. Cuprous Oxidase (Cu+1) (CU1Opp), EC 1.16.3
   4 Cu+ + 4 H+ + O2 => 4 Cu2+ + 2 H2O  (periplasm)
   Genes: SEED_fig_75687_3_peg_3550

4. Copper transport in via permease (no H+) (CU2tpp)
   Cu2+ [periplasm] => Cu2+ [cytosol]
   Genes: SEED_fig_75687_3_peg_3513

5. FMNH2-dependent monooxygenase (FDMO), EC 1.14.14.5
   Reduced FMN + Isethionic acid + O2 => FMN + Glycolaldehyde + H+ + H2O + Sulfite  (cytosol)

6. FMNH2-dependent monooxygenase (ethanesulfonate) (FDMO3)
   Ethanesulfonate + Reduced FMN + O2 => Acetaldehyde + FMN + H+ + H2O + Sulfite  (cytosol)

7. FMNH2-dependent monooxygenase (butanesulfonate) (FDMO4), EC 1.14.14.5
   Butanesulfonate + Reduced FMN + O2 => Butanal + FMN + H+ + H2O + Sulfite  (cytosol)

8. Iron (II) transport via ABC system (periplasm) (FE2abcpp)
   ATP [cytosol] + H2O [cytosol] + Fe2+ [periplasm] => ADP [cytosol] + Fe2+ [cytosol] + H+ [cytosol] + Phosphate [cytosol]
   Genes: SEED_fig_75687_3_peg_1800 or SEED_fig_75687_3_peg_2578

9. Iron (+2) transport in via permease (no H+) (FE2tpp)
   Fe2+ [periplasm] => Fe2+ [cytosol]
   Genes: SEED_fig_75687_3_peg_3513

10. Iron transport from ferric-dicitrate via ABC system (periplasm) (FE3DCITabcpp)
   ATP [cytosol] + H2O [cytosol] + Fe(III)dicitrate [periplasm] => ADP [cytosol] + 2 Citrate [cytosol] + Fe3+ [cytosol] + H+ [cytosol] + Phosphate [cytosol]
   Genes: SEED_fig_75687_3_peg_3217

11. Ferric 2,3-dihydroxybenzoylserine transport via ABC system (periplasm) (FE3DHBZSabcpp)
   ATP [cytosol] + H2O [cytosol] + Ferric 2,3-dihydroxybenzoylserine [periplasm] => ADP [cytosol] + Ferric 2,3-dihydroxybenzoylserine [cytosol] + H+ [cytosol] + Phosphate [cytosol]
   Genes: SEED_fig_75687_3_peg_180 or (SEED_fig_75687_3_peg_178 and SEED_fig_75687_3_peg_179 and SEED_fig_75687_3_peg_180)

12. Release of Fe(III) from ferric 2,3-dihydroxybenzoylserine (FE3DHBZR)
   Ferric 2,3-dihydroxybenzoylserine => 2,3-dihydroxybenzoylserine + Fe3+  (cytosol)

13. Fe-enterobactin transport via ABC system (periplasm) (FEENTERabcpp), EC 3.6.3.34
   ATP [cytosol] + H2O [cytosol] + Fe-enterobactin [periplasm] => ADP [cytosol] + Fe-enterobactin [cytosol] + H+ [cytosol] + Phosphate [cytosol]
   Genes: SEED_fig_75687_3_peg_180 or (SEED_fig_75687_3_peg_178 and SEED_fig_75687_3_peg_179 and SEED_fig_75687_3_peg_180)

14. Fe-enterobactin reduction (Fe(III)-unloading) (FEENTERR3)
   2 Fe-enterobactin + Reduced riboflavin => 2 Enterochelin + 2 Fe2+ + 2 H+ + Riboflavin  (cytosol)

15. Enterochelin transport (secretion periplasm) (FEENTERtex)
   Enterochelin [periplasm] + H+ [periplasm] => H+ [cytosol] + Enterochelin [extracellular space]
   Genes: SEED_fig_75687_3_peg_3284

16. Ferroxidase (FEROpp), EC 1.16.3.1
   4 Fe2+ + 4 H+ + O2 => 4 Fe3+ + 2 H2O  (periplasm)
   Genes: SEED_fig_75687_3_peg_3550

17. Iron (III) transport via ABC system (periplasm to cytoplasm) (FE3abcpp), EC 3.6.3.30
   ATP [cytosol] + H2O [cytosol] + Fe3+ [periplasm] => ADP [cytosol] + Fe3+ [cytosol] + H+ [cytosol] + Phosphate [cytosol]
   Genes: (SEED_fig_75687_3_peg_2413 and SEED_fig_75687_3_peg_60) or (SEED_fig_75687_3_peg_2412 and SEED_fig_75687_3_peg_2413 and SEED_fig_75687_3_peg_60)

18. Molybdate transport via ABC system (periplasm) (MOBDabcpp), EC 3.6.3.29
   ATP [cytosol] + H2O [cytosol] + Molybdate [periplasm] => ADP [cytosol] + H+ [cytosol] + Molybdate [cytosol] + Phosphate [cytosol]
   Genes: SEED_fig_75687_3_peg_2112 or SEED_fig_75687_3_peg_2848 or SEED_fig_75687_3_peg_2849 or SEED_fig_75687_3_peg_60 or (SEED_fig_75687_3_peg_2848 and SEED_fig_75687_3_peg_2849)

19. Sodium proton antiporter (H:NA is 1.5) (periplasm) (NAt3_1p5pp)
   2 Sodium [cytosol] + 3 H+ [periplasm] => 3 H+ [cytosol] + 2 Sodium [periplasm]
   Genes: SEED_fig_75687_3_peg_1458

20. Sodium transport out via proton antiport (cytoplasm to periplasm) (NAt3pp)
   Sodium [cytosol] + H+ [periplasm] => H+ [cytosol] + Sodium [periplasm]
   Genes: SEED_fig_75687_3_peg_2579 or SEED_fig_75687_3_peg_2977 or SEED_fig_75687_3_peg_903

21. Ammonia reversible transport (periplasm) (NH4tpp)
   Ammonium [periplasm] <=> Ammonium [cytosol]
   Genes: none (spontaneous)

22. O2 transport via diffusion (periplasm) (O2tpp)
   O2 [periplasm] <=> O2 [cytosol]
   Genes: none (spontaneous)

23. Phosphate transport via ABC system (uptake, periplasm) (PIuabcpp), EC 3.6.3.27
   ATP [cytosol] + H2O [cytosol] + Phosphate [periplasm] => ADP [cytosol] + H+ [cytosol] + 2 Phosphate [cytosol]
   Genes: (SEED_fig_75687_3_peg_2827 and SEED_fig_75687_3_peg_2829 and SEED_fig_75687_3_peg_2830 and SEED_fig_75687_3_peg_2831) or (SEED_fig_75687_3_peg_677 and SEED_fig_75687_3_peg_678 and SEED_fig_75687_3_peg_679 and SEED_fig_75687_3_peg_680)

24. Salmochelin S4 Fe III transport via ABC system periplasm (SALCHS4FEabcpp)
   ATP [cytosol] + H2O [cytosol] + Salmochelin-S4-Fe-III [periplasm] => ADP [cytosol] + H+ [cytosol] + Phosphate [cytosol] + Salmochelin-S4-Fe-III [cytosol]
   Genes: SEED_fig_75687_3_peg_180 or (SEED_fig_75687_3_peg_178 and SEED_fig_75687_3_peg_179 and SEED_fig_75687_3_peg_180) or (SEED_fig_75687_3_peg_179 and SEED_fig_75687_3_peg_313 and SEED_fig_75687_3_peg_315)

25. Salmochelin S4 Fe III reduction Fe III unloading (SALCHS4FER3)
   Reduced riboflavin + 2 Salmochelin-S4-Fe-III => 2 Fe2+ + 2 H+ + Riboflavin + 2 Salmochelin-S4  (cytosol)

26. Salmochelin S4 transport secretion periplasm (SALCHS4tex)
   H+ [periplasm] + Salmochelin-S4 [periplasm] => H+ [cytosol] + Salmochelin-S4 [extracellular space]

27. Sulfate transport via ABC system (periplasm) (SULabcpp), EC 3.6.3.25
   ATP [cytosol] + H2O [cytosol] + Sulfate [periplasm] => ADP [cytosol] + H+ [cytosol] + Phosphate [cytosol] + Sulfate [cytosol]
   Genes: SEED_fig_75687_3_peg_2112 or SEED_fig_75687_3_peg_2849 or SEED_fig_75687_3_peg_60 or (SEED_fig_75687_3_peg_2848 and SEED_fig_75687_3_peg_2849)

28. Thiosulfate transport via ABC system (periplasm) (TSULabcpp), EC 3.6.3.25
   ATP [cytosol] + H2O [cytosol] + Thiosulfate [periplasm] => ADP [cytosol] + H+ [cytosol] + Phosphate [cytosol] + Thiosulfate [cytosol]
   Genes: SEED_fig_75687_3_peg_2112 or SEED_fig_75687_3_peg_60

29. Cadmium (Cd+2) transport out via proton antiport (periplasm) (CD2t3pp)
   Cadmium [cytosol] + H+ [periplasm] => H+ [cytosol] + Cadmium [periplasm]
   Genes: SEED_fig_75687_3_peg_588

30. Cadmium (+2) transport in via permease (no H+) (CD2tpp)
   Cadmium [periplasm] => Cadmium [cytosol]
   Genes: SEED_fig_75687_3_peg_3513

31. Cobalt (Co+2) transport out via proton antiport (periplasm) (COBALT2t3pp)
   Co2+ [cytosol] + H+ [periplasm] => H+ [cytosol] + Co2+ [periplasm]
   Genes: SEED_fig_75687_3_peg_588

32. Cobalt transport in via permease (no H+) (COBALT2tpp)
   Co2+ [periplasm] => Co2+ [cytosol]
   Genes: SEED_fig_75687_3_peg_3513

33. Potassium transport in via proton symport (periplasm) (Kt2pp)
   H+ [periplasm] + Potassium [periplasm] => H+ [cytosol] + Potassium [cytosol]
   Genes: SEED_fig_75687_3_peg_2402 or SEED_fig_75687_3_peg_2616 or SEED_fig_75687_3_peg_477 or SEED_fig_75687_3_peg_478 or (SEED_fig_75687_3_peg_477 and SEED_fig_75687_3_peg_478)

34. Potassium transport out via proton antiport (periplasm) (Kt3pp)
   Potassium [cytosol] + H+ [periplasm] => H+ [cytosol] + Potassium [periplasm]
   Genes: SEED_fig_75687_3_peg_1308 or SEED_fig_75687_3_peg_2402 or SEED_fig_75687_3_peg_2579 or SEED_fig_75687_3_peg_903

35. Manganese (Mn+2) transport out via proton antiport (periplasm) (MN2t3pp)
   Mn2+ [cytosol] + H+ [periplasm] => H+ [cytosol] + Mn2+ [periplasm]
   Genes: SEED_fig_75687_3_peg_588

36. Manganese transport in via permease (no H+) (MN2tpp)
   Mn2+ [periplasm] => Mn2+ [cytosol]
   Genes: SEED_fig_75687_3_peg_3513

37. Manganese Mn2 transport via ABC system periplasm (MNabc_1), EC 3.6.3.35
   ATP [cytosol] + H2O [cytosol] + Mn2+ [periplasm] => ADP [cytosol] + H+ [cytosol] + Mn2+ [cytosol] + Phosphate [cytosol]
   Genes: SEED_fig_75687_3_peg_548 and SEED_fig_75687_3_peg_549

38. Nickle (Ni+2) transport out via proton antiport (periplasm) (NI2t3pp)
   Nickel [cytosol] + H+ [periplasm] => H+ [cytosol] + Nickel [periplasm]
   Genes: SEED_fig_75687_3_peg_588

39. Nickel transport via ABC system (uptake, periplasm) (NI2uabcpp), EC 3.6.3.24
   ATP [cytosol] + H2O [cytosol] + Nickel [periplasm] => ADP [cytosol] + H+ [cytosol] + Nickel [cytosol] + Phosphate [cytosol]
   Genes: SEED_fig_75687_3_peg_2082 or SEED_fig_75687_3_peg_3328 or (SEED_fig_75687_3_peg_1464 and SEED_fig_75687_3_peg_2082)

40. Zinc (Zn+2) transport out via proton antiport (periplasm) (ZN2t3pp)
   Zinc [cytosol] + H+ [periplasm] => H+ [cytosol] + Zinc [periplasm]
   Genes: SEED_fig_75687_3_peg_588

41. Zinc transport in via permease (no H+) (ZN2tpp)
   Zinc [periplasm] => Zinc [cytosol]
   Genes: SEED_fig_75687_3_peg_3513

42. Zinc (Zn+2) transport via ABC system (periplasm) (ZNabcpp), EC 3.6.3.5
   ATP [cytosol] + H2O [cytosol] + Zinc [periplasm] => ADP [cytosol] + H+ [cytosol] + Phosphate [cytosol] + Zinc [cytosol]
   Genes: SEED_fig_75687_3_peg_196 or (SEED_fig_75687_3_peg_196 and SEED_fig_75687_3_peg_198) or (SEED_fig_75687_3_peg_548 and SEED_fig_75687_3_peg_549) or (SEED_fig_75687_3_peg_549 and SEED_fig_75687_3_peg_550) or (SEED_fig_75687_3_peg_195 and SEED_fig_75687_3_peg_196 and SEED_fig_75687_3_peg_198)

Genes: SEED_fig_75687_3_peg_1135, SEED_fig_75687_3_peg_3510, SEED_fig_75687_3_peg_588, SEED_fig_75687_3_peg_3513, SEED_fig_75687_3_peg_356, SEED_fig_75687_3_peg_3550, SEED_fig_75687_3_peg_1800, SEED_fig_75687_3_peg_2578, SEED_fig_75687_3_peg_2413, SEED_fig_75687_3_peg_60, SEED_fig_75687_3_peg_2412, SEED_fig_75687_3_peg_3217, SEED_fig_75687_3_peg_180, SEED_fig_75687_3_peg_178, SEED_fig_75687_3_peg_179, SEED_fig_75687_3_peg_3284, SEED_fig_75687_3_peg_2402, SEED_fig_75687_3_peg_2616, SEED_fig_75687_3_peg_477, SEED_fig_75687_3_peg_478, SEED_fig_75687_3_peg_1308, SEED_fig_75687_3_peg_2579, SEED_fig_75687_3_peg_903, SEED_fig_75687_3_peg_548, SEED_fig_75687_3_peg_549, SEED_fig_75687_3_peg_2112, SEED_fig_75687_3_peg_2848, SEED_fig_75687_3_peg_2849, SEED_fig_75687_3_peg_1458, SEED_fig_75687_3_peg_2977, SEED_fig_75687_3_peg_2082, SEED_fig_75687_3_peg_3328, SEED_fig_75687_3_peg_1464, SEED_fig_75687_3_peg_2827, SEED_fig_75687_3_peg_2829, SEED_fig_75687_3_peg_2830, SEED_fig_75687_3_peg_2831, SEED_fig_75687_3_peg_677, SEED_fig_75687_3_peg_678, SEED_fig_75687_3_peg_679, SEED_fig_75687_3_peg_680, SEED_fig_75687_3_peg_313, SEED_fig_75687_3_peg_315, SEED_fig_75687_3_peg_196, SEED_fig_75687_3_peg_198, SEED_fig_75687_3_peg_550, SEED_fig_75687_3_peg_195